Organism: Rattus norvegicus
Category: Metabolic

Description:
A triglyceride (TG, triacylglycerol, TAG, or triacylglyceride) is an ester derived from glycerol and three fatty acids. Triglycerides are the main constituents of body fat in humans and other animals, as well as vegetable fat. They are also present in the blood to enable the bidirectional transference of adipose fat and blood glucose from the liver, and are a major component of human skin oils (Wikipedia). De novo biosynthesis of triglycerides is also known as the phosphatidic acid pathway, and it is mainly associated with the liver and adipose tissue. All membrane-localized enzymes are coloured dark green in the image. First, dihydroxyacetone phosphate (or glycerone phosphate) from glycolysis is used by the cytosolic enzyme glycerol-3-phosphate dehydrogenase [NAD(+)] to synthesize sn-glycerol 3-phosphate. Second, the mitochondrial outer membrane enzyme glycerol-3-phosphate acyltransferase esterifies an acyl-group to the sn-1 position of sn-glycerol 3-phosphate to form 1-acyl-sn-glycerol 3-phosphate (lysophosphatidic acid or LPA). The next three steps are localized to the endoplasmic reticulum membrane. The enzyme 1-acyl-sn-glycerol-3-phosphate acyltransferase converts LPA into phosphatidic acid (1,2-diacyl-sn-glycerol 3-phosphate) by esterifying an acyl-group to the sn-2 position of the glycerol backbone. Next, magnesium-dependent phosphatidate phosphatase catalyzes the conversion of phosphatidic acid into diacylglycerol. Last, the enzyme diacylglycerol O-acyltransferase synthesizes triacylglycerol from diacylglycerol and a fatty acyl-CoA.

Proteins:
Glycerol-3-phosphate dehydrogenase [NAD(+)] (Gpd1l, D3ZAP9); Glycerol-3-phosphate acyltransferase 2, mitochondrial (Gpat2, D3ZI76); 1-acylglycerol-3-phosphate O-acyltransferase 1; Lipin 2; Diacylglycerol O-acyltransferase 1 (Dgat1, Q9ERM3)

Metabolites:
Coenzyme A; DG(10:0/i-17:0/0:0); Decanoyl-CoA; Dihydroxyacetone phosphate; Glycerol 3-phosphate; Hydrogen Ion; Isoheptadecanoyl-CoA; Isooctadecanoyl-CoA; LPA(10:0/0:0); NAD; NADH; PA(10:0/i-17:0); Phosphate; TG(10:0/i-17:0/i-18:0); Water

Steps:
1. NADH + Dihydroxyacetone phosphate + Hydrogen Ion => NAD + Glycerol 3-phosphate; enzyme: Glycerol-3-phosphate dehydrogenase [NAD(+)], cytoplasmic (Gpd1l)
2. Decanoyl-CoA + Glycerol 3-phosphate => Coenzyme A + LPA(10:0/0:0); enzyme: Glycerol-3-phosphate acyltransferase 2, mitochondrial (Gpat2)
3. Transport: LPA(10:0/0:0) [Mitochondrial Outer Membrane] => LPA(10:0/0:0) [Endoplasmic Reticulum Membrane]
4. Isoheptadecanoyl-CoA + LPA(10:0/0:0) => Coenzyme A + PA(10:0/i-17:0); enzyme: 1-acylglycerol-3-phosphate O-acyltransferase 1
5. PA(10:0/i-17:0) + Water => DG(10:0/i-17:0/0:0) + Phosphate; enzyme: Lipin 2
6. Isooctadecanoyl-CoA + DG(10:0/i-17:0/0:0) => Coenzyme A + TG(10:0/i-17:0/i-18:0); enzyme: Diacylglycerol O-acyltransferase (Dgat1)

Linked pathways:
Glycolysis via Dihydroxyacetone phosphate

Pathway: De Novo Triacylglycerol Biosynthesis TG(10:0/i-17:0/i-18:0) (SMP0105187, PW106228)